AGORA2 Escherichia coli TX1999: Histidine metabolism
Organism: Escherichia coli TX1999
12 reactions and 9 genes.

reaction | equation | compartment | EC | gene rule | PMID
ATP phosphoribosyltransferase | ATP + 5-Phospho-alpha-D-ribose 1-diphosphate => Diphosphate + 1-(5-Phosphoribosyl)-ATP | cytosol | 2.4.2.17 | 670903.3.2372_1.peg | -
phosphoribosyl-ATP pyrophosphatase | H2O + 1-(5-Phosphoribosyl)-ATP => H+ + Diphosphate + 1-(5-Phosphoribosyl)-AMP | cytosol | 3.6.1.31 | 670903.3.2379_5_4.peg | -
phosphoribosyl-AMP cyclohydrolase | H2O + 1-(5-Phosphoribosyl)-AMP => 1-(5-Phosphoribosyl)-5-[(5-phosphoribosylamino)methylideneamino]imidazole-4-carboxamide | cytosol | 3.5.4.19 | 670903.3.2379_5_4.peg | -
1-(5-phosphoribosyl)-5-[(5-phosphoribosylamino)methylideneamino)imidazole-4-carboxamide isomerase | 1-(5-Phosphoribosyl)-5-[(5-phosphoribosylamino)methylideneamino]imidazole-4-carboxamide <=> 5-[(5-phospho-1-deoxyribulos-1-ylamino)methylideneamino]-1-(5-phosphoribosyl)imidazole-4-carboxamide | cytosol | 5.3.1.16 | 670903.3.2377_6.peg | -
Imidazole-glycerol-3-phosphate synthase | L-glutamine + 5-[(5-phospho-1-deoxyribulos-1-ylamino)methylideneamino]-1-(5-phosphoribosyl)imidazole-4-carboxamide => 5-Amino-1-(5-Phospho-D-ribosyl)imidazole-4-carboxamide + D-erythro-1-(Imidazol-4-yl)glycerol 3-phosphate + L-glutamate + H+ | cytosol | 2.4.2.- | 670903.3.2376_7.peg | -
imidazoleglycerol-phosphate dehydratase | D-erythro-1-(Imidazol-4-yl)glycerol 3-phosphate => H2O + 3-(Imidazol-4-yl)-2-oxopropyl phosphate | cytosol | 4.2.1.19 | 670903.3.2375_11_8.peg | -
Histidinol-phosphate aminotransferase (EC 2.6.1.9) | 2-Oxoglutarate + L-Histidinol phosphate <=> L-glutamate + 3-(Imidazol-4-yl)-2-oxopropyl phosphate | cytosol | 2.6.1.9 | 670903.3.2374_9.peg | -
histidinol-phosphatase | H2O + L-Histidinol phosphate => L-Histidinol + phosphate | cytosol | 3.1.3.15 | 670903.3.2375_11_8.peg | -
histidinol dehydrogenase | H2O + L-Histidinol + 2 NAD+ => 3 H+ + L-histidine + 2 NADH | cytosol | 1.1.1.23 | 670903.3.2373_15.peg | -
L-histidinol:NAD+ oxidoreductase | L-Histidinol + NAD+ <=> H+ + L-Histidinal + NADH | cytosol | - | BC80_RS12890 | -
L-histidinal:NAD+ oxidoreductase | H2O + L-Histidinal + NAD+ => 2 H+ + L-histidine + NADH | cytosol | - | BC80_RS12890 | -
iad[c] amidohydrolase | H2O + Indole-3-acetamide => indole-3-acetate + Ammonium | cytosol | 3.5.1.4 | BC80_RS22320 | -

Genes: 670903.3.2372_1.peg, 670903.3.2373_15.peg, BC80_RS12890, 670903.3.2375_11_8.peg, 670903.3.2374_9.peg, 670903.3.2376_7.peg, BC80_RS22320, 670903.3.2379_5_4.peg, 670903.3.2377_6.peg